Biosynthesis of secondary metabolites - Pectobacterium odoriferum (part 1 of 3)
KEGG pathway pcv01110
Organism: Pectobacterium odoriferum (Prokaryotes > Bacteria > Enterobacteria > Pectobacterium)
Genes are placed on KEGG's reference pathway by orthology. The organism may not use every step.
Class: Pathway map

## Valine/isoleucine biosynthesis, pyruvate => valine / 2-oxobutanoate => isoleucine (module M00019, complete in this genome)
(1) Pyruvate <=> (S)-2-Acetolactate. (S)-2-Acetolactate + CO2 <=> 2 Pyruvate (R00226, EC 2.2.1.6). Catalysed by acetolactate synthase I/II/III large subunit: BCS7_03170, BCS7_18060, BCS7_18145, BCS7_20160; acetolactate synthase I/III small subunit: ilvH (BCS7_18055), BCS7_18150; acetolactate synthase II small subunit: ilvM (BCS7_20155).
(2) (S)-2-Acetolactate <=> 3-Hydroxy-3-methyl-2-oxobutanoic acid (R05071, EC 1.1.1.86). Catalysed by ketol-acid reductoisomerase: BCS7_20100.
(3) 3-Hydroxy-3-methyl-2-oxobutanoic acid <=> (R)-2,3-Dihydroxy-3-methylbutanoate. (R)-2,3-Dihydroxy-3-methylbutanoate + NADP+ <=> 3-Hydroxy-3-methyl-2-oxobutanoic acid + NADPH + H+ (R04440, EC 1.1.1.86). Catalysed by ketol-acid reductoisomerase: BCS7_20100.
* Alternative to steps 2-3: (S)-2-Acetolactate => (R)-2,3-Dihydroxy-3-methylbutanoate. (R)-2,3-Dihydroxy-3-methylbutanoate + NADP+ <=> (S)-2-Acetolactate + NADPH + H+ (R04439, EC 1.1.1.86). Catalysed by ketol-acid reductoisomerase: BCS7_20100.
(4) (R)-2,3-Dihydroxy-3-methylbutanoate <=> 3-Methyl-2-oxobutanoic acid. (R)-2,3-Dihydroxy-3-methylbutanoate <=> 3-Methyl-2-oxobutanoic acid + H2O (R04441, EC 4.2.1.9). Catalysed by dihydroxy-acid dehydratase: BCS7_20145.
(5) 3-Methyl-2-oxobutanoic acid <=> L-Valine. L-Valine + 2-Oxoglutarate <=> 3-Methyl-2-oxobutanoic acid + L-Glutamate (R01214, EC 2.6.1.42). Catalysed by branched-chain amino acid aminotransferase: BCS7_13830, BCS7_20150.
(6) New starting compound: 2-Oxobutanoate <=> (S)-2-Aceto-2-hydroxybutanoate. Pyruvate + 2-Oxobutanoate <=> (S)-2-Aceto-2-hydroxybutanoate + CO2 (R08648, EC 2.2.1.6). Catalysed by acetolactate synthase I/II/III large subunit: BCS7_03170, BCS7_18060, BCS7_18145, BCS7_20160; acetolactate synthase I/III small subunit: ilvH, BCS7_18150; acetolactate synthase II small subunit: ilvM.
(7) (S)-2-Aceto-2-hydroxybutanoate <=> (R)-3-Hydroxy-3-methyl-2-oxopentanoate (R05069, EC 1.1.1.86). Catalysed by ketol-acid reductoisomerase: BCS7_20100.
(8) (R)-3-Hydroxy-3-methyl-2-oxopentanoate <=> (R)-2,3-Dihydroxy-3-methylpentanoate. (R)-2,3-Dihydroxy-3-methylpentanoate + NADP+ <=> (R)-3-Hydroxy-3-methyl-2-oxopentanoate + NADPH + H+ (R05068, EC 1.1.1.86). Catalysed by ketol-acid reductoisomerase: BCS7_20100.
(9) (R)-2,3-Dihydroxy-3-methylpentanoate <=> (S)-3-Methyl-2-oxopentanoic acid. (R)-2,3-Dihydroxy-3-methylpentanoate <=> (S)-3-Methyl-2-oxopentanoic acid + H2O (R05070, EC 4.2.1.9). Catalysed by dihydroxy-acid dehydratase: BCS7_20145.
(10) (S)-3-Methyl-2-oxopentanoic acid <=> L-Isoleucine. L-Isoleucine + 2-Oxoglutarate <=> (S)-3-Methyl-2-oxopentanoic acid + L-Glutamate (R02199, EC 2.6.1.42). Catalysed by branched-chain amino acid aminotransferase: BCS7_13830, BCS7_20150.

## Histidine biosynthesis, PRPP => histidine (module M00026, complete in this genome)
(1) 5-Phospho-alpha-D-ribose 1-diphosphate <=> 1-(5-Phospho-D-ribosyl)-ATP. 1-(5-Phospho-D-ribosyl)-ATP + Diphosphate <=> ATP + 5-Phospho-alpha-D-ribose 1-diphosphate (R01071, EC 2.4.2.17). Catalysed by ATP phosphoribosyltransferase: hisG (BCS7_08730).
(2) 1-(5-Phospho-D-ribosyl)-ATP <=> Phosphoribosyl-AMP. 1-(5-Phospho-D-ribosyl)-ATP + H2O <=> Phosphoribosyl-AMP + Diphosphate (R04035, EC 3.6.1.31). Catalysed by phosphoribosyl-AMP cyclohydrolase / phosphoribosyl-ATP pyrophosphohydrolase: BCS7_08695.
(3) Phosphoribosyl-AMP <=> 5-(5-Phospho-D-ribosylaminoformimino)-1-(5-phosphoribosyl)-imidazole-4-carboxamide. Phosphoribosyl-AMP + H2O <=> 5-(5-Phospho-D-ribosylaminoformimino)-1-(5-phosphoribosyl)-imidazole-4-carboxamide (R04037, EC 3.5.4.19). Catalysed by phosphoribosyl-AMP cyclohydrolase / phosphoribosyl-ATP pyrophosphohydrolase: BCS7_08695.
(4) 5-(5-Phospho-D-ribosylaminoformimino)-1-(5-phosphoribosyl)-imidazole-4-carboxamide <=> N-(5'-Phospho-D-1'-ribulosylformimino)-5-amino-1-(5''-phospho-D-ribosyl)-4-imidazolecarboxamide (R04640, EC 5.3.1.16). Catalysed by phosphoribosylformimino-5-aminoimidazole carboxamide ribotide isomerase: BCS7_08705.
(5) N-(5'-Phospho-D-1'-ribulosylformimino)-5-amino-1-(5''-phospho-D-ribosyl)-4-imidazolecarboxamide <=> D-erythro-1-(Imidazol-4-yl)glycerol 3-phosphate. N-(5'-Phospho-D-1'-ribulosylformimino)-5-amino-1-(5''-phospho-D-ribosyl)-4-imidazolecarboxamide + L-Glutamine <=> D-erythro-1-(Imidazol-4-yl)glycerol 3-phosphate + 1-(5'-Phosphoribosyl)-5-amino-4-imidazolecarboxamide + L-Glutamate (R04558, EC 4.3.2.10). Catalysed by imidazole glycerol-phosphate synthase subunit HisF: BCS7_08700; imidazole glycerol-phosphate synthase subunit HisH: hisH (BCS7_08710).
(6) D-erythro-1-(Imidazol-4-yl)glycerol 3-phosphate <=> 3-(Imidazol-4-yl)-2-oxopropyl phosphate. D-erythro-1-(Imidazol-4-yl)glycerol 3-phosphate <=> 3-(Imidazol-4-yl)-2-oxopropyl phosphate + H2O (R03457, EC 4.2.1.19). Catalysed by imidazoleglycerol-phosphate dehydratase / histidinol-phosphatase: BCS7_08715.
(7) 3-(Imidazol-4-yl)-2-oxopropyl phosphate <=> L-Histidinol phosphate. L-Histidinol phosphate + 2-Oxoglutarate <=> 3-(Imidazol-4-yl)-2-oxopropyl phosphate + L-Glutamate (R03243, EC 2.6.1.9). Catalysed by histidinol-phosphate aminotransferase: BCS7_08720, BCS7_10550.
(8) L-Histidinol phosphate <=> L-Histidinol. L-Histidinol phosphate + H2O <=> L-Histidinol + Orthophosphate (R03013, EC 3.1.3.15). Catalysed by imidazoleglycerol-phosphate dehydratase / histidinol-phosphatase: BCS7_08715; histidinol-phosphatase: BCS7_10880.
(9) L-Histidinol <=> L-Histidinal. L-Histidinol + NAD+ <=> L-Histidinal + NADH + H+ (R03012, EC 1.1.1.23). Catalysed by histidinol dehydrogenase: hisD (BCS7_08725).
(10) L-Histidinal <=> L-Histidine. L-Histidinal + H2O + NAD+ <=> L-Histidine + NADH + H+ (R01163, EC 1.1.1.23). Catalysed by histidinol dehydrogenase: hisD.

## Riboflavin biosynthesis, plants and bacteria, GTP => riboflavin/FMN/FAD (module M00125, complete in this genome)
(1) GTP <=> 2,5-Diamino-6-(5-phospho-D-ribosylamino)pyrimidin-4(3H)-one. GTP + 4 H2O <=> Formate + 2,5-Diamino-6-(5-phospho-D-ribosylamino)pyrimidin-4(3H)-one + 2 Orthophosphate (R00425, EC 3.5.4.25). Catalysed by GTP cyclohydrolase II: ribA (BCS7_11910).
(2) 2,5-Diamino-6-(5-phospho-D-ribosylamino)pyrimidin-4(3H)-one <=> 5-Amino-6-(5'-phosphoribosylamino)uracil. 2,5-Diamino-6-(5-phospho-D-ribosylamino)pyrimidin-4(3H)-one + H2O <=> 5-Amino-6-(5'-phosphoribosylamino)uracil + Ammonia (R03459, EC 3.5.4.26). Catalysed by diaminohydroxyphosphoribosylaminopyrimidine deaminase / 5-amino-6-(5-phosphoribosylamino)uracil reductase: ribD (BCS7_05365).
(3) 5-Amino-6-(5'-phosphoribosylamino)uracil <=> 5-Amino-6-(5'-phospho-D-ribitylamino)uracil. 5-Amino-6-(5'-phospho-D-ribitylamino)uracil + NADP+ <=> 5-Amino-6-(5'-phosphoribosylamino)uracil + NADPH + H+ (R03458, EC 1.1.1.193). Catalysed by diaminohydroxyphosphoribosylaminopyrimidine deaminase / 5-amino-6-(5-phosphoribosylamino)uracil reductase: ribD.
(4) 5-Amino-6-(5'-phospho-D-ribitylamino)uracil <=> 5-Amino-6-(1-D-ribitylamino)uracil. 5-Amino-6-(5'-phospho-D-ribitylamino)uracil + H2O <=> 5-Amino-6-(1-D-ribitylamino)uracil + Orthophosphate (R07280, EC 3.1.3.104). Catalysed by FMN hydrolase / 5-amino-6-(5-phospho-D-ribitylamino)uracil phosphatase: BCS7_19850.
(5) New starting compound: D-Ribulose 5-phosphate <=> L-3,4-Dihydroxybutan-2-one 4-phosphate. D-Ribulose 5-phosphate <=> L-3,4-Dihydroxybutan-2-one 4-phosphate + Formate (R07281, EC 4.1.99.12). Catalysed by 3,4-dihydroxy 2-butanone 4-phosphate synthase: ribB (BCS7_03980).
(6) 5-Amino-6-(1-D-ribitylamino)uracil + L-3,4-Dihydroxybutan-2-one 4-phosphate <=> 6,7-Dimethyl-8-(D-ribityl)lumazine. 5-Amino-6-(1-D-ribitylamino)uracil + L-3,4-Dihydroxybutan-2-one 4-phosphate <=> 6,7-Dimethyl-8-(D-ribityl)lumazine + 2 H2O + Orthophosphate (R04457, EC 2.5.1.78). Catalysed by 6,7-dimethyl-8-ribityllumazine synthase: ribH (BCS7_05370).
(7) 6,7-Dimethyl-8-(D-ribityl)lumazine <=> Riboflavin. 2 6,7-Dimethyl-8-(D-ribityl)lumazine <=> Riboflavin + 5-Amino-6-(1-D-ribitylamino)uracil (R00066, EC 2.5.1.9). Catalysed by riboflavin synthase: BCS7_12005.
(8) Riboflavin <=> FMN. ATP + Riboflavin <=> ADP + FMN (R00549, EC 2.7.1.26). Catalysed by riboflavin kinase / FMN adenylyltransferase: BCS7_18290.
(9) FMN <=> FAD. ATP + FMN <=> Diphosphate + FAD (R00161, EC 2.7.7.2). Catalysed by riboflavin kinase / FMN adenylyltransferase: BCS7_18290.

## Menaquinone biosynthesis, chorismate (+ polyprenyl-PP) => menaquinol (module M00116, complete in this genome)
(1) Chorismate <=> Isochorismate (R01717, EC 5.4.4.2). Catalysed by isochorismate synthase: BCS7_02455; menaquinone-specific isochorismate synthase: BCS7_05755.
(2) Isochorismate <=> 2-Succinyl-5-enolpyruvyl-6-hydroxy-3-cyclohexene-1-carboxylate. Isochorismate + 2-Oxoglutarate <=> 2-Succinyl-5-enolpyruvyl-6-hydroxy-3-cyclohexene-1-carboxylate + CO2 (R08165, EC 2.2.1.9). Catalysed by 2-succinyl-5-enolpyruvyl-6-hydroxy-3-cyclohexene-1-carboxylate synthase: BCS7_05760.
(3) 2-Succinyl-5-enolpyruvyl-6-hydroxy-3-cyclohexene-1-carboxylate <=> (1R,6R)-6-Hydroxy-2-succinylcyclohexa-2,4-diene-1-carboxylate. 2-Succinyl-5-enolpyruvyl-6-hydroxy-3-cyclohexene-1-carboxylate <=> (1R,6R)-6-Hydroxy-2-succinylcyclohexa-2,4-diene-1-carboxylate + Pyruvate (R08166, EC 4.2.99.20). Catalysed by 2-succinyl-6-hydroxy-2,4-cyclohexadiene-1-carboxylate synthase: BCS7_05765.
(4) (1R,6R)-6-Hydroxy-2-succinylcyclohexa-2,4-diene-1-carboxylate <=> 2-Succinylbenzoate. 2-Succinylbenzoate + H2O <=> (1R,6R)-6-Hydroxy-2-succinylcyclohexa-2,4-diene-1-carboxylate (R04031, EC 4.2.1.113). Catalysed by o-succinylbenzoate synthase: BCS7_05775, BCS7_11345.
(5) 2-Succinylbenzoate <=> 2-Succinylbenzoyl-CoA. ATP + 2-Succinylbenzoate + CoA <=> AMP + Diphosphate + 2-Succinylbenzoyl-CoA (R04030, EC 6.2.1.26). Catalysed by o-succinylbenzoate---CoA ligase: BCS7_05780.
(6) 2-Succinylbenzoyl-CoA <=> 1,4-Dihydroxy-2-naphthoyl-CoA. 2-Succinylbenzoyl-CoA <=> 1,4-Dihydroxy-2-naphthoyl-CoA + H2O (R07263, EC 4.1.3.36). Catalysed by naphthoate synthase: BCS7_05770.
(7) 1,4-Dihydroxy-2-naphthoyl-CoA <=> 1,4-Dihydroxy-2-naphthoate. 1,4-Dihydroxy-2-naphthoyl-CoA + H2O <=> 1,4-Dihydroxy-2-naphthoate + CoA (R07262, EC 3.1.2.28). Catalysed by 1,4-dihydroxy-2-naphthoyl-CoA hydrolase: BCS7_12295.
(8) 1,4-Dihydroxy-2-naphthoate + all-trans-Polyprenyl diphosphate <=> Demethylmenaquinol. all-trans-Polyprenyl diphosphate + 1,4-Dihydroxy-2-naphthoate <=> Demethylmenaquinol + Diphosphate + CO2 (R10757, EC 2.5.1.74). Catalysed by 1,4-dihydroxy-2-naphthoate polyprenyltransferase: BCS7_20370.
(9) Demethylmenaquinol <=> Menaquinol. Demethylmenaquinol + S-Adenosyl-L-methionine <=> Menaquinol + S-Adenosyl-L-homocysteine (R09736, EC 2.1.1.163). Catalysed by demethylmenaquinone methyltransferase / 2-methoxy-6-polyprenyl-1,4-benzoquinol methylase: ubiE (BCS7_00780).

## Ubiquinone biosynthesis, prokaryotes, chorismate (+ polyprenyl-PP) => ubiquinol (module M00117, complete in this genome)
(1) Chorismate <=> 4-Hydroxybenzoate. 4-Hydroxybenzoate + Pyruvate <=> Chorismate (R01302, EC 4.1.3.40). Catalysed by chorismate lyase: BCS7_02605.
(2) 4-Hydroxybenzoate + all-trans-Polyprenyl diphosphate <=> 4-Hydroxy-3-polyprenylbenzoate. all-trans-Polyprenyl diphosphate + 4-Hydroxybenzoate <=> 4-Hydroxy-3-polyprenylbenzoate + Diphosphate (R05000, EC 2.5.1.39). Catalysed by 4-hydroxybenzoate polyprenyltransferase: ubiA (BCS7_02610).
(3) 4-Hydroxy-3-polyprenylbenzoate <=> 2-Polyprenylphenol. 2-Polyprenylphenol + CO2 <=> 4-Hydroxy-3-polyprenylbenzoate (R04985, EC 4.1.1.98). Catalysed by 4-hydroxy-3-polyprenylbenzoate decarboxylase: BCS7_00825; flavin prenyltransferase: BCS7_14255.
(4) 2-Polyprenylphenol <=> 2-Polyprenyl-6-hydroxyphenol. 2-Polyprenylphenol + NADPH + H+ + Oxygen <=> 2-Polyprenyl-6-hydroxyphenol + NADP+ + H2O (R08768, EC 1.14.13.240). Catalysed by 2-polyprenylphenol 6-hydroxylase: BCS7_02360.
(5) 2-Polyprenyl-6-hydroxyphenol <=> 2-Polyprenyl-6-methoxyphenol. 2-Polyprenyl-6-hydroxyphenol + S-Adenosyl-L-methionine <=> 2-Polyprenyl-6-methoxyphenol + S-Adenosyl-L-homocysteine (R08769, EC 2.1.1.222). Catalysed by 2-polyprenyl-6-hydroxyphenyl methylase / 3-demethylubiquinone-9 3-methyltransferase: BCS7_05725.
(6) 2-Polyprenyl-6-methoxyphenol <=> 2-Methoxy-6-all-trans-polyprenyl-1,4-benzoquinol. 2-Polyprenyl-6-methoxyphenol + Oxygen <=> 2-Methoxy-6-all-trans-polyprenyl-1,4-benzoquinol + H2O (R12658, EC 1.14.13.-). Catalysed by 2-octaprenyl-6-methoxyphenol hydroxylase: BCS7_02365.
(7) 2-Methoxy-6-all-trans-polyprenyl-1,4-benzoquinol <=> 5-Methoxy-2-methyl-3-(all-trans-polyprenyl)benzene-1,4-diol. S-Adenosyl-L-methionine + 2-Methoxy-6-all-trans-polyprenyl-1,4-benzoquinol <=> S-Adenosyl-L-homocysteine + 5-Methoxy-2-methyl-3-(all-trans-polyprenyl)benzene-1,4-diol (R09737, EC 2.1.1.201). Catalysed by demethylmenaquinone methyltransferase / 2-methoxy-6-polyprenyl-1,4-benzoquinol methylase: ubiE.
(8) 5-Methoxy-2-methyl-3-(all-trans-polyprenyl)benzene-1,4-diol <=> 3-Demethylubiquinol. 5-Methoxy-2-methyl-3-(all-trans-polyprenyl)benzene-1,4-diol + Reduced acceptor + Oxygen <=> 3-Demethylubiquinol + Acceptor + H2O (R12067, EC 1.14.99.60). Catalysed by 3-demethoxyubiquinol 3-hydroxylase: ubiF (BCS7_06145).
(9) 3-Demethylubiquinol <=> Ubiquinol. S-Adenosyl-L-methionine + 3-Demethylubiquinol <=> S-Adenosyl-L-homocysteine + Ubiquinol (R12657, EC 2.1.1.64). Catalysed by 2-polyprenyl-6-hydroxyphenyl methylase / 3-demethylubiquinone-9 3-methyltransferase: BCS7_05725.

## Siroheme biosynthesis, glutamyl-tRNA => siroheme (module M00846, complete in this genome)
(1) L-Glutamyl-tRNA(Glu) <=> (S)-4-Amino-5-oxopentanoate. L-Glutamyl-tRNA(Glu) + NADPH + H+ <=> (S)-4-Amino-5-oxopentanoate + tRNA(Glu) + NADP+ (R04109, EC 1.2.1.70). Catalysed by glutamyl-tRNA reductase: hemA (BCS7_10795).
(2) (S)-4-Amino-5-oxopentanoate <=> 5-Aminolevulinate. 5-Aminolevulinate <=> (S)-4-Amino-5-oxopentanoate (R02272, EC 5.4.3.8). Catalysed by glutamate-1-semialdehyde 2,1-aminomutase: BCS7_15735.
(3) 5-Aminolevulinate <=> Porphobilinogen. 2 5-Aminolevulinate <=> Porphobilinogen + 2 H2O (R00036, EC 4.2.1.24). Catalysed by porphobilinogen synthase: BCS7_00815.
(4) Porphobilinogen <=> Hydroxymethylbilane. 4 Porphobilinogen + H2O <=> Hydroxymethylbilane + 4 Ammonia (R00084, EC 2.5.1.61). Catalysed by hydroxymethylbilane synthase: hemC (BCS7_19890).
(5) Hydroxymethylbilane <=> Uroporphyrinogen III. Hydroxymethylbilane <=> Uroporphyrinogen III + H2O (R03165, EC 4.2.1.75). Catalysed by uroporphyrinogen-III synthase: hemD (BCS7_19895).
(6) Uroporphyrinogen III <=> Precorrin 2. 2 S-Adenosyl-L-methionine + Uroporphyrinogen III <=> 2 S-Adenosyl-L-homocysteine + Precorrin 2 (R03194, EC 2.1.1.107). Catalysed by uroporphyrin-III C-methyltransferase / precorrin-2 dehydrogenase / sirohydrochlorin ferrochelatase: BCS7_16965, cysG (BCS7_19325); uroporphyrin-III C-methyltransferase: BCS7_13955; uroporphyrin-III C-methyltransferase: BCS7_19900.
(7) Precorrin 2 <=> Sirohydrochlorin. Precorrin 2 + NAD+ <=> Sirohydrochlorin + NADH + H+ (R03947, EC 1.3.1.76). Catalysed by uroporphyrin-III C-methyltransferase / precorrin-2 dehydrogenase / sirohydrochlorin ferrochelatase: BCS7_16965, cysG.
(8) Sirohydrochlorin <=> Siroheme. Siroheme + 2 H+ <=> Fe2+ + Sirohydrochlorin (R02864, EC 4.99.1.4). Catalysed by uroporphyrin-III C-methyltransferase / precorrin-2 dehydrogenase / sirohydrochlorin ferrochelatase: BCS7_16965, cysG.

## Ubiquinone biosynthesis, O2-independent, prokaryotes, chorismate (+ polyprenyl-PP) => ubiquinol (module M00989, complete in this genome)
(1) Chorismate <=> 4-Hydroxybenzoate. Reaction R01302 (BCS7_02605), as in step 1 of module M00117.
(2) 4-Hydroxybenzoate + all-trans-Polyprenyl diphosphate <=> 4-Hydroxy-3-polyprenylbenzoate. Reaction R05000 (ubiA), as in step 2 of module M00117.
(3) 4-Hydroxy-3-polyprenylbenzoate <=> 2-Polyprenylphenol. Reaction R04985 (BCS7_00825, BCS7_14255), as in step 3 of module M00117.
(4) 2-Polyprenylphenol <=> 2-Polyprenyl-6-hydroxyphenol. 2-Polyprenylphenol + Prephenate + Acceptor <=> 2-Polyprenyl-6-hydroxyphenol + Phenylpyruvate + CO2 + Reduced acceptor (R13439, EC 1.97.1.15). Catalysed by 2-(all-trans-polyprenyl)phenol 6-hydroxylase (prephenate) UbiU: BCS7_03050; 2-(all-trans-polyprenyl)phenol 6-hydroxylase (prephenate) UbiV: BCS7_03045.
(5) 2-Polyprenyl-6-hydroxyphenol <=> 2-Polyprenyl-6-methoxyphenol. Reaction R08769 (BCS7_05725), as in step 5 of module M00117.
(6) 2-Polyprenyl-6-methoxyphenol <=> 2-Methoxy-6-all-trans-polyprenyl-1,4-benzoquinol. 2-Polyprenyl-6-methoxyphenol + Prephenate + Acceptor <=> 2-Methoxy-6-all-trans-polyprenyl-1,4-benzoquinol + Phenylpyruvate + CO2 + Reduced acceptor (R13440, EC 1.97.1.15). Catalysed by 2-(all-trans-polyprenyl)phenol 6-hydroxylase (prephenate) UbiU: BCS7_03050; 2-(all-trans-polyprenyl)phenol 6-hydroxylase (prephenate) UbiV: BCS7_03045.
(7) 2-Methoxy-6-all-trans-polyprenyl-1,4-benzoquinol <=> 5-Methoxy-2-methyl-3-(all-trans-polyprenyl)benzene-1,4-diol. Reaction R09737 (ubiE), as in step 7 of module M00117.
(8) 5-Methoxy-2-methyl-3-(all-trans-polyprenyl)benzene-1,4-diol <=> 3-Demethylubiquinol. 5-Methoxy-2-methyl-3-(all-trans-polyprenyl)benzene-1,4-diol + Prephenate + Acceptor <=> 3-Demethylubiquinol + Phenylpyruvate + CO2 + Reduced acceptor (R13441, EC 1.97.1.15). Catalysed by 2-(all-trans-polyprenyl)phenol 6-hydroxylase (prephenate) UbiU: BCS7_03050; 2-(all-trans-polyprenyl)phenol 6-hydroxylase (prephenate) UbiV: BCS7_03045.
(9) 3-Demethylubiquinol <=> Ubiquinol. Reaction R12657 (BCS7_05725), as in step 9 of module M00117.

## Shikimate pathway, phosphoenolpyruvate + erythrose-4P => chorismate (module M00022, complete in this genome)
(1) Phosphoenolpyruvate + D-Erythrose 4-phosphate <=> 2-Dehydro-3-deoxy-D-arabino-heptonate 7-phosphate. Phosphoenolpyruvate + D-Erythrose 4-phosphate + H2O <=> 2-Dehydro-3-deoxy-D-arabino-heptonate 7-phosphate + Orthophosphate (R01826, EC 2.5.1.54). Catalysed by 3-deoxy-7-phosphoheptulonate synthase: BCS7_06470, BCS7_12325, BCS7_16000.
(2) 2-Dehydro-3-deoxy-D-arabino-heptonate 7-phosphate <=> 3-Dehydroquinate. 2-Dehydro-3-deoxy-D-arabino-heptonate 7-phosphate <=> 3-Dehydroquinate + Orthophosphate (R03083, EC 4.2.3.4). Catalysed by 3-dehydroquinate synthase: aroB (BCS7_19380).
(3) 3-Dehydroquinate <=> 3-Dehydroshikimate. 3-Dehydroquinate <=> 3-Dehydroshikimate + H2O (R03084, EC 4.2.1.10). Catalysed by 3-dehydroquinate dehydratase II: BCS7_01295.
(4) 3-Dehydroshikimate <=> Shikimate. Shikimate + NADP+ <=> 3-Dehydroshikimate + NADPH + H+ (R02413, EC 1.1.1.25). Catalysed by shikimate dehydrogenase: BCS7_18870.
(5) Shikimate <=> Shikimate 3-phosphate. ATP + Shikimate <=> ADP + Shikimate 3-phosphate (R02412, EC 2.7.1.71). Catalysed by shikimate kinase: BCS7_05240, aroK (BCS7_19385).
(6) Shikimate 3-phosphate <=> 5-O-(1-Carboxyvinyl)-3-phosphoshikimate. Phosphoenolpyruvate + Shikimate 3-phosphate <=> Orthophosphate + 5-O-(1-Carboxyvinyl)-3-phosphoshikimate (R03460, EC 2.5.1.19). Catalysed by 3-phosphoshikimate 1-carboxyvinyltransferase: BCS7_08675.
(7) 5-O-(1-Carboxyvinyl)-3-phosphoshikimate <=> Chorismate. 5-O-(1-Carboxyvinyl)-3-phosphoshikimate <=> Chorismate + Orthophosphate (R01714, EC 4.2.3.5). Catalysed by chorismate synthase: BCS7_14350.

## Glyoxylate cycle (module M00012, complete in this genome)
(1) Acetyl-CoA + Oxaloacetate <=> Citrate. Citrate + CoA <=> Acetyl-CoA + H2O + Oxaloacetate (R00351, EC 2.3.3.1). Catalysed by citrate synthase: gltA (BCS7_06335), gltA (BCS7_19520).
(2) Citrate <=> cis-Aconitate. Citrate <=> cis-Aconitate + H2O (R01325, EC 4.2.1.3). Catalysed by aconitate hydratase 2 / 2-methylisocitrate dehydratase: BCS7_17820; aconitate hydratase A / 2-methylisocitrate dehydratase: BCS7_11930.
(3) cis-Aconitate <=> Isocitrate. Isocitrate <=> cis-Aconitate + H2O (R01900, EC 4.2.1.3). Catalysed by aconitate hydratase 2 / 2-methylisocitrate dehydratase: BCS7_17820; aconitate hydratase A / 2-methylisocitrate dehydratase: BCS7_11930.
(4) Isocitrate <=> Glyoxylate. Isocitrate <=> Succinate + Glyoxylate (R00479, EC 4.1.3.1). Catalysed by isocitrate/methylisocitrate lyase: BCS7_18820.
(5) Acetyl-CoA + Glyoxylate <=> (S)-Malate. (S)-Malate + CoA <=> Acetyl-CoA + H2O + Glyoxylate (R00472, EC 2.3.3.9). Catalysed by malate synthase: BCS7_18825.
(6) (S)-Malate <=> Oxaloacetate. (S)-Malate + NAD+ <=> Oxaloacetate + NADH + H+ (R00342, EC 1.1.1.37). Catalysed by malate dehydrogenase: BCS7_02830.

## Threonine biosynthesis, aspartate => homoserine => threonine (module M00018, complete in this genome)
(1) L-Aspartate <=> 4-Phospho-L-aspartate. ATP + L-Aspartate <=> ADP + 4-Phospho-L-aspartate (R00480, EC 2.7.2.4). Catalysed by aspartate kinase: BCS7_18780; bifunctional aspartokinase / homoserine dehydrogenase 1: thrA (BCS7_18360); bifunctional aspartokinase / homoserine dehydrogenase 2: metL (BCS7_20305).
(2) 4-Phospho-L-aspartate <=> L-Aspartate 4-semialdehyde. L-Aspartate 4-semialdehyde + Orthophosphate + NADP+ <=> 4-Phospho-L-aspartate + NADPH + H+ (R02291, EC 1.2.1.11). Catalysed by aspartate-semialdehyde dehydrogenase: BCS7_19730.
(3) L-Aspartate 4-semialdehyde <=> L-Homoserine. L-Homoserine + NAD+ <=> L-Aspartate 4-semialdehyde + NADH + H+ (R01773, EC 1.1.1.3). Catalysed by bifunctional aspartokinase / homoserine dehydrogenase 1: thrA; bifunctional aspartokinase / homoserine dehydrogenase 2: metL. Alternatively: L-Homoserine + NADP+ <=> L-Aspartate 4-semialdehyde + NADPH + H+ (R01775, EC 1.1.1.3). Catalysed by bifunctional aspartokinase / homoserine dehydrogenase 1: thrA; bifunctional aspartokinase / homoserine dehydrogenase 2: metL.
(4) L-Homoserine <=> O-Phospho-L-homoserine. ATP + L-Homoserine <=> ADP + O-Phospho-L-homoserine (R01771, EC 2.7.1.39). Catalysed by homoserine kinase: BCS7_18355.
(5) O-Phospho-L-homoserine <=> L-Threonine. O-Phospho-L-homoserine + H2O <=> L-Threonine + Orthophosphate (R01466, EC 4.2.3.1). Catalysed by threonine synthase: BCS7_18350.

## Pantothenate biosynthesis, valine/L-aspartate => pantothenate (module M00119, complete in this genome)
(1) L-Valine <=> 3-Methyl-2-oxobutanoic acid. Reaction R01214 (BCS7_13830, BCS7_20150), as in step 5 of module M00019.
(2) 3-Methyl-2-oxobutanoic acid <=> 2-Dehydropantoate. 5,10-Methylenetetrahydrofolate + 3-Methyl-2-oxobutanoic acid + H2O <=> Tetrahydrofolate + 2-Dehydropantoate (R01226, EC 2.1.2.11). Catalysed by 3-methyl-2-oxobutanoate hydroxymethyltransferase: panB (BCS7_15810).
(3) 2-Dehydropantoate <=> (R)-Pantoate. (R)-Pantoate + NADP+ <=> 2-Dehydropantoate + NADPH + H+ (R02472, EC 1.1.1.169). Catalysed by 2-dehydropantoate 2-reductase: BCS7_07335.
(4) New starting compound: L-Aspartate <=> beta-Alanine. L-Aspartate <=> beta-Alanine + CO2 (R00489, EC 4.1.1.11). Catalysed by aspartate 1-decarboxylase: BCS7_15820.
(5) (R)-Pantoate + beta-Alanine <=> Pantothenate. ATP + (R)-Pantoate + beta-Alanine <=> AMP + Diphosphate + Pantothenate (R02473, EC 6.3.2.1). Catalysed by pantoate--beta-alanine ligase: panC (BCS7_15815).

## Leucine biosynthesis, 2-oxoisovalerate => 2-oxoisocaproate (module M00432, complete in this genome)
(1) 3-Methyl-2-oxobutanoic acid + Acetyl-CoA <=> alpha-Isopropylmalate. alpha-Isopropylmalate + CoA <=> Acetyl-CoA + 3-Methyl-2-oxobutanoic acid + H2O (R01213, EC 2.3.3.13). Catalysed by 2-isopropylmalate synthase: BCS7_01275, BCS7_18070.
(2) alpha-Isopropylmalate <=> (2R,3S)-3-Isopropylmalate. alpha-Isopropylmalate <=> 2-Isopropylmaleate + H2O (R03968, EC 4.2.1.33). Catalysed by 3-isopropylmalate/(R)-2-methylmalate dehydratase large subunit: BCS7_18080; 3-isopropylmalate/(R)-2-methylmalate dehydratase small subunit: leuD (BCS7_18085). Then: (2R,3S)-3-Isopropylmalate <=> 2-Isopropylmaleate + H2O (R04001, EC 4.2.1.33). Catalysed by 3-isopropylmalate/(R)-2-methylmalate dehydratase large subunit: BCS7_18080; 3-isopropylmalate/(R)-2-methylmalate dehydratase small subunit: leuD.
(3) (2R,3S)-3-Isopropylmalate => 4-Methyl-2-oxopentanoate. (2R,3S)-3-Isopropylmalate + NAD+ <=> (2S)-2-Isopropyl-3-oxosuccinate + NADH + H+ (R04426, EC 1.1.1.85). Catalysed by 3-isopropylmalate dehydrogenase: BCS7_18075. Then: 4-Methyl-2-oxopentanoate + CO2 <=> (2S)-2-Isopropyl-3-oxosuccinate (R01652). Non-enzymatic.

## dTDP-L-Rha biosynthesis, Glc-1P => dTDP-L-Rha (module M00793, complete in this genome)
(1) D-Glucose 1-phosphate <=> dTDP-glucose. dTTP + D-Glucose 1-phosphate <=> Diphosphate + dTDP-glucose (R02328, EC 2.7.7.24). Catalysed by glucose-1-phosphate thymidylyltransferase: BCS7_06660, BCS7_06725.
(2) dTDP-glucose <=> dTDP-4-oxo-6-deoxy-D-glucose. dTDP-glucose <=> dTDP-4-oxo-6-deoxy-D-glucose + H2O (R06513, EC 4.2.1.46). Catalysed by dTDP-glucose 4,6-dehydratase: BCS7_20035.
(3) dTDP-4-oxo-6-deoxy-D-glucose <=> dTDP-4-dehydro-beta-L-rhamnose (R06514, EC 5.1.3.13). Catalysed by dTDP-4-dehydrorhamnose 3,5-epimerase: BCS7_06720.
(4) dTDP-4-dehydro-beta-L-rhamnose <=> dTDP-L-rhamnose. dTDP-L-rhamnose + NADP+ <=> dTDP-4-dehydro-beta-L-rhamnose + NADPH + H+ (R02777, EC 1.1.1.133). Catalysed by dTDP-4-dehydrorhamnose reductase: BCS7_06715.

## Phenylalanine biosynthesis, chorismate => phenylpyruvate => phenylalanine (module M00024, complete in this genome)
(1) Chorismate <=> Prephenate (R01715, EC 5.4.99.5). Catalysed by chorismate mutase: BCS7_06760; chorismate mutase / prephenate dehydratase: pheA (BCS7_15990); chorismate mutase / prephenate dehydrogenase: tyrA (BCS7_15995).
(2) Prephenate <=> Phenylpyruvate. Prephenate <=> Phenylpyruvate + H2O + CO2 (R01373, EC 4.2.1.51). Catalysed by chorismate mutase / prephenate dehydratase: pheA.
(3) Phenylpyruvate <=> L-Phenylalanine. L-Phenylalanine + 2-Oxoglutarate <=> Phenylpyruvate + L-Glutamate (R00694, EC 2.6.1.1, 2.6.1.57, 2.6.1.9). Catalysed by aspartate aminotransferase: BCS7_04660; aspartate aminotransferase: BCS7_08925; histidinol-phosphate aminotransferase: BCS7_08720, BCS7_10550; aromatic-amino-acid transaminase: BCS7_17560.

## Cysteine biosynthesis, serine => cysteine (module M00021, complete in this genome)
(1) L-Serine <=> O-Acetyl-L-serine. L-Serine + Acetyl-CoA <=> O-Acetyl-L-serine + CoA (R00586, EC 2.3.1.30). Catalysed by serine O-acetyltransferase: cysE (BCS7_00685).
(2) O-Acetyl-L-serine + Hydrogen sulfide <=> L-Cysteine. O-Acetyl-L-serine + Hydrogen sulfide <=> L-Cysteine + Acetate (R00897, EC 2.5.1.47). Catalysed by cysteine synthase: BCS7_03955.

## Heme biosynthesis, plants and bacteria, glutamate => heme (module M00121, partly present)
(1) L-Glutamate <=> L-Glutamyl-tRNA(Glu). tRNA(Glu) + L-Glutamate + ATP <=> L-Glutamyl-tRNA(Glu) + Diphosphate + AMP (R05578, EC 6.1.1.17). Catalysed by glutamyl-tRNA synthetase: gltX (BCS7_15635).
(2) L-Glutamyl-tRNA(Glu) <=> (S)-4-Amino-5-oxopentanoate. Reaction R04109 (hemA), as in step 1 of module M00846.
(3) (S)-4-Amino-5-oxopentanoate <=> 5-Aminolevulinate. Reaction R02272 (BCS7_15735), as in step 2 of module M00846.
(4) 5-Aminolevulinate <=> Porphobilinogen. Reaction R00036 (BCS7_00815), as in step 3 of module M00846.
(5) Porphobilinogen <=> Hydroxymethylbilane. Reaction R00084 (hemC), as in step 4 of module M00846.
(6) Hydroxymethylbilane <=> Uroporphyrinogen III. Reaction R03165 (hemD), as in step 5 of module M00846.
(7) Uroporphyrinogen III <=> Coproporphyrinogen III. Uroporphyrinogen III <=> Coproporphyrinogen III + 4 CO2 (R03197, EC 4.1.1.37). Catalysed by uroporphyrinogen decarboxylase: hemE (BCS7_01030).
